One subsystem of AGORA2 Streptococcus mutans TCI 116, a genome-scale metabolic model of Streptococcus mutans TCI 116, version 2.01: 6 reactions and 10 genes.

reaction | equation | compartment | EC | gene rule | PMID
D-Glyceraldehyde 3-phosphate phosphatase | L-arginine + Glyceraldehyde 3-phosphate ⇌ H+ + L-N2-(2-Carboxyethyl)arginine + phosphate | cytosol | - | WP_002273074.1 or K5W_RS0107115 or WP_002262980.1 or K5W_RS0106900 | -
Carboxylic Acid Dissociation | CO2 + H2O ⇌ H+ + Bicarbonate | cytosol | 4.2.1.1 | (K5W_RS0101390 or K5W_RS0107215 or I6L88_RS01765 [WP_002268260.1]) or WP_032536940.1 | -
alcohol:NAD+ oxidoreductase | 2-Hydroxymethylnaphthalene + NAD+ ⇌ 2-Naphthaldehyde + H+ + NADH | cytosol | - | K5W_RS0108385 or K5W_RS0100670 | -
alcohol:NAD+ oxidoreductase | 1-Hydroxymethylnaphthalene + NAD+ ⇌ 1-Naphthaldehyde + H+ + NADH | cytosol | - | K5W_RS0108385 or K5W_RS0100670 | -
primary_alcohol:NAD+ oxidoreductase | Primary alcohol + NAD+ ⇌ Aldehyde + H+ + NADH | cytosol | - | K5W_RS0100670 or K5W_RS0108385 | -
Secondary_alcohol:NAD+ oxidoreductase | Secondary alcohol + NAD+ ⇌ H+ + Ketone + NADH | cytosol | - | K5W_RS0108385 or K5W_RS0100670 | -

Subsystem: Miscellaneous